KBase model GCF_000648515.1: Transport, Outer Membrane Porin
Organism: Citrobacter freundii CFNIH1
3 reactions and 7 genes.
The model file names no subsystems; reactions are grouped by the subsystem or pathway that their identifiers have in BiGG, VMH, KEGG or MetaCyc, so a group may be only a fragment of its pathway.

- Nicotinamide ribonucleotide [extracellular space] <=> Nicotinamide ribonucleotide [cytosol]. NMN permease, encoded by CFNIH1_RS13685 and CFNIH1_RS03900.
- fe3 [extracellular space] => fe3 [cytosol]. FE3t4, encoded by CFNIH1_RS14865 and CFNIH1_RS14870.
- K+ [extracellular space] <=> K+ [cytosol]. Potassium uptake (EC 1.A.1.-.-), encoded by CFNIH1_RS08350 and CFNIH1_RS12310 and CFNIH1_RS13960.

Genes: CFNIH1_RS13685, CFNIH1_RS03900, CFNIH1_RS14865, CFNIH1_RS14870, CFNIH1_RS08350, CFNIH1_RS12310, CFNIH1_RS13960